Arginine and proline metabolism in Scheffersomyces stipitis
Subsystem of Pichia stipitis (ModelSEED/ModelSEEDDatabase), a genome-scale metabolic model of Scheffersomyces stipitis. It holds 24 reactions.

1. L-Glutamate 5-semialdehyde:NAD+ oxidoreductase
   NAD+ + H2O + L-Glutamate 5-semialdehyde <=> H+ + NADH + L-Glutamate  (m)

2. Acetyl-CoA:L-glutamate N-acetyltransferase
   Acetyl-CoA + L-Glutamate => CoA + N-Acetyl-L-glutamate  (m)

3. ATP:N-acetyl-L-glutamate 5-phosphotransferase
   ATP + N-Acetyl-L-glutamate => ADP + N-Acetyl-L-glutamate 5-phosphate  (m)

4. N-Acetyl-L-glutamate-5-semialdehyde:NADP+ 5-oxidoreductase
   H+ + N-Acetyl-L-glutamate 5-phosphate + NADPH => Orthophosphate + N-Acetyl-L-glutamate 5-semialdehyde + NADP+  (m)

5. N2-Acetyl-L-ornithine:2-oxoglutarate aminotransferase
   L-Glutamate + N-Acetyl-L-glutamate 5-semialdehyde => 2-Oxoglutarate + N-Acetylornithine  (m)

6. N2-Acetyl-L-ornithine:L-glutamate N-acetyltransferase
   L-Glutamate + N-Acetylornithine => N-Acetyl-L-glutamate + L-Ornithine  (m)

7. L-proline:(acceptor) oxidoreductase
   NAD+ + L-Proline => H+ + NADH + (S)-1-Pyrroline-5-carboxylate  (m)

8. Non enzymatic
   L-Glutamate 5-semialdehyde <=> H2O + (S)-1-Pyrroline-5-carboxylate  (m)

9. N2-Acetyl-L-ornithine amidohydrolase
   H2O + N-Acetylornithine => Acetate + L-Ornithine  (c)

10. Carbamoyl-phosphate:L-ornithine carbamoyltransferase
   Carbamoyl phosphate + L-Ornithine => Orthophosphate + L-Citrulline  (c)

11. L-Ornithine:2-oxo-acid aminotransferase
   2-Oxoglutarate + L-Ornithine => L-Glutamate + L-Glutamate 5-semialdehyde  (c)

12. ATP:L-glutamate 5-phosphotransferase
   ATP + L-Glutamate => ADP + L-Glutamyl 5-phosphate  (c)

13. L-Glutamate-5-semialdehyde:NADP+ 5-oxidoreductase (phosphorylationg)
   H+ + NADPH + L-Glutamyl 5-phosphate => Orthophosphate + NADP+ + L-Glutamate 5-semialdehyde  (c)

14. Non enzymatic
   L-Glutamate 5-semialdehyde <=> H2O + (S)-1-Pyrroline-5-carboxylate  (c)

15. L-Proline:NADP+ 5-oxidoreductase
   NADH + H+ + (S)-1-Pyrroline-5-carboxylate => NAD+ + L-Proline  (c)

16. L-Proline,2-oxoglutarate:oxygen oxidoreductase (4-hydroxylating)
   2-Oxoglutarate + Oxygen + L-Proline <=> CO2 + Succinate + trans-4-Hydroxy-L-proline  (c)

17. trans-4-Hydroxy-L-proline:NAD+ 5-oxidoreductase
   NAD+ + trans-4-Hydroxy-L-proline => NADH + H+ + L-1-Pyrroline-3-hydroxy-5-carboxylate  (c)

18. L-1-Pyrroline-3-hydroxy-5-carboxylate:NAD+ oxidoreductase
   2 H2O + NAD+ + L-1-Pyrroline-3-hydroxy-5-carboxylate => NADH + H+ + L-erythro-4-Hydroxyglutamate  (c)

19. L-erythro-4-Hydroxyglutamate:2-oxoglutarate aminotransferase
   2-Oxoglutarate + L-erythro-4-Hydroxyglutamate => L-Glutamate + D-4-Hydroxy-2-oxoglutarate  (c)

20. D-4-Hydroxy-2-oxoglutarate glyoxylate-lyase
   D-4-Hydroxy-2-oxoglutarate => Pyruvate + Glyoxylate  (c)

21. L-ornithine carboxy-lyase (putrescine-forming)
   L-Ornithine => CO2 + Putrescine  (c)

22. L-Arginine amidinohydrolase
   H2O + L-Arginine => L-Ornithine + Urea  (c)

23. Urea:carbon-dioxide ligase (ADP-forming)
   ATP + CO2 + Urea => ADP + Orthophosphate + Urea-1-carboxylate  (c)

24. urea-1-carboxylate amidohydrolase
   H2O + Urea-1-carboxylate => 2 CO2 + 2 NH3  (c)